1207470.4 (emmamglass/Bacterial_Pathogens_GENRE_Database): Pantothenate and CoA biosynthesis
Organism: Streptococcus pyogenes M1 476
9 reactions and 7 genes.
The model file names no subsystems; reactions are grouped by the subsystem or pathway that their identifiers have in BiGG, VMH, KEGG or MetaCyc, so a group may be only a fragment of its pathway.
Identifiers like spy:SPy_1233 are KEGG genes, often of other species, which seem to stand in for this genome's matching genes.

reaction | equation | compartment | EC | gene rule | PMID
rxn02128_c: ATP:pantothenate 4'-phosphotransferase | Pantetheine + ATP <=> Phosphopantetheine + ADP + H+ | cytosol | 2.7.1.33, 2.7.1.34 | spy:SPy_1233 | -
rxn32643_c: Pantetheine-Phosphate Adenylyltransferase | Phosphopantetheine + ATP => PPi + Dephospho-CoA | cytosol | 2.7.7.3 | spy:SPy_1537 | -
rxn33067_c: Dephospho-Coa Kinase | ATP + Dephospho-CoA => ADP + CoA + H+ | cytosol | 2.7.1.24 | spy:SPy_0498 | -
rxn12510_c: ATP:pantothenate 4'-phosphotransferase | PAN + ATP <=> 4-phosphopantothenate + ADP + H+ | cytosol | 2.7.1.33 | spy:SPy_1233 | -
rxn09177_c: (R)-4'-Phosphopantothenate:L-Cysteine Ligase | 4-phosphopantothenate + CTP + L-Cysteine => PPi + CMP + 2 H+ + (R)-4'-Phosphopantothenoyl-L-cysteine | cytosol | 6.3.2.5 | spz:M5005_Spy0935 | -
rxn03047_c: ATP:pantothenate 4'-phosphotransferase | N-Pantothenoylcysteine + ATP <=> (R)-4'-Phosphopantothenoyl-L-cysteine + ADP + H+ | cytosol | 2.7.1.33 | spy:SPy_1233 | -
rxn02341_c: N-[(R)-4'-Phosphopantothenoyl]-L-cysteine carboxy-lyase | (R)-4'-Phosphopantothenoyl-L-cysteine + H+ => CO2 + Phosphopantetheine | cytosol | 4.1.1.36 | spy:SPy_1222 | -
rxn06023_c: CoA:apo-[acyl-carrier-protein] pantetheinephosphotransferase | apo-ACP + CoA <=> Adenosine 3-5-bisphosphate + ACP | cytosol | 2.7.8.-, 2.7.8.7 | spy:SPy_1804 | -
rxn37906_c: (R)-Pantoate:NADP+ 2-oxidoreductase | Pantoate + NADP <=> 2-Dehydropantoate + NADPH + H+ | cytosol | 1.1.1.169 | spy:SPy_0852 | -

Genes: spy:SPy_0498, spy:SPy_1537, spy:SPy_1233, spz:M5005_Spy0935, spy:SPy_1804, spy:SPy_1222, spy:SPy_0852